A KEGG organism pathway
Organism: Limosilactobacillus reuteri subsp. reuteri DSM 20016 (Prokaryotes > Bacteria > Bacilli > Limosilactobacillus)
Projected from a reference pathway through KEGG orthologs, so not all of it need apply to this organism.

Reactions:
beta-Alanine <=> 3-Oxopropanoate. beta-Alanine + 2-Oxoglutarate <=> 3-Oxopropanoate + L-Glutamate (R00908, EC 2.6.1.19). Catalysed by 4-aminobutyrate aminotransferase: Lreu_0199.
5,6-Dihydrouracil <=> Uracil. 5,6-Dihydrouracil + NAD+ <=> Uracil + NADH + H+ (R00977, EC 1.3.1.1). Catalysed by dihydropyrimidine dehydrogenase (NAD+) subunit PreT: Lreu_1310; dihydropyrimidine dehydrogenase (NAD+) subunit PreA: Lreu_1309.

Name of this pathway: beta-Alanine metabolism - Limosilactobacillus reuteri subsp. reuteri DSM 20016
KEGG pathway lre00410
Class: Metabolism > Metabolism of other amino acids
